Path2Models BMID000000141177: Valine, leucine and isoleucine degradation
Organism: Buchnera aphidicola subsp. Baizongia pistaciae (strain Bp)
7 reactions and 8 genes.
The model assigns no subsystems; reactions are grouped by the KEGG pathway of their KEGG reaction, so a group may be only a fragment of its pathway. Arrows are two-way because the pipeline did not curate directions.

1. enzyme N6-(dihydrolipoyl)lysine:NAD+ oxidoreductase (MNXR60456_i), EC 1.8.1.4
   H(+) + NADH(2-) + Enzyme N6-(lipoyl)lysine <=> dihydrolipoylprotein + NAD(+)  (intracellular)
   Genes: bbp191 or bbp280 or bbp281 or bbp189 or bbp190
   KEGG R07618

2. (S)-2-methylbutanoyl-CoA:enzyme N6-(dihydrolipoyl)lysine S-(2-methylbutanoyl)transferase (MNXR59455_i), EC 2.3.1.168
   dihydrolipoylprotein + 2-methylbutanoyl-CoA <=> CoA + [Dihydrolipoyllysine-residue (2-methylpropanoyl)transferase] S-(2-methylbutanoyl)dihydrolipoyllysine  (intracellular)
   Genes: bbp191
   KEGG R03174

3. R07604 (MNXR60448_i), EC 1.2.4.4
   H(+) + [Dihydrolipoyllysine-residue (2-methylpropanoyl)transferase] S-(2-methylbutanoyl)dihydrolipoyllysine + Thiamine diphosphate <=> 2-Methyl-1-hydroxybutyl-TPP + Enzyme N6-(lipoyl)lysine  (intracellular)
   Genes: bbp191
   KEGG R07604

4. R07603 (MNXR60447_i), EC 1.2.4.4
   2 H(+) + (S)-3-methyl-2-oxovalerate + Thiamine diphosphate <=> CO(2) + 2-Methyl-1-hydroxybutyl-TPP  (intracellular)
   Genes: bbp191
   KEGG R07603

5. L-Isoleucine:2-oxoglutarate aminotransferase (MNXR31743_i), EC 2.6.1.42, 2.6.1.67
   2-oxoglutarate + L-isoleucine zwitterion <=> (S)-3-methyl-2-oxovalerate + L-glutamate  (intracellular)
   Genes: MetaCyc_MONOMER_6016
   KEGG R02199

6. L-Leucine:2-oxoglutarate aminotransferase (MNXR31792_i), EC 2.6.1.42, 2.6.1.6, 2.6.1.67
   4-methyl-2-oxopentanoate + L-glutamate <=> L-leucine zwitterion + 2-oxoglutarate  (intracellular)
   Genes: MetaCyc_MONOMER_6040
   KEGG R01090

7. L-Valine:2-oxoglutarate aminotransferase (MNXR32586_i), EC 2.6.1.42, 2.6.1.6
   3-methyl-2-oxobutanoate + L-glutamate <=> L-valine zwitterion + 2-oxoglutarate  (intracellular)
   Genes: MetaCyc_MONOMER_6028
   KEGG R01214